Carnobacterium_maltaromaticum_A39_bc83_testmultiplegenomes (TheMEMOLab/SalmonMicrobialGenomeAtlas_SMGA): Starch and sucrose metabolism
Organism: Carnobacterium maltaromaticum
9 reactions and 18 genes.

reaction | equation | compartment | EC | gene rule | PMID
1,4-beta-D-Glucan glucohydrolase | cellobiose + H2O → 2 D-glucose | cytosol | 3.2.1.21, 3.2.1.74 | Carnobacterium_maltaromaticum_A39_bc83__testmultiplegenomes.RAST.CDS.3844 or Carnobacterium_maltaromaticum_A39_bc83__testmultiplegenomes.RAST.CDS.489 or Carnobacterium_maltaromaticum_A39_bc83__testmultiplegenomes.RAST.CDS.488 or Carnobacterium_maltaromaticum_A39_bc83__testmultiplegenomes.RAST.CDS.3843 or Carnobacterium_maltaromaticum_A39_bc83__testmultiplegenomes.RAST.CDS.3852 or Carnobacterium_maltaromaticum_A39_bc83__testmultiplegenomes.RAST.CDS.2372 or Carnobacterium_maltaromaticum_A39_bc83__testmultiplegenomes.RAST.CDS.2373 or Carnobacterium_maltaromaticum_A39_bc83__testmultiplegenomes.RAST.CDS.2371 or Carnobacterium_maltaromaticum_A39_bc83__testmultiplegenomes.RAST.CDS.2374 or Carnobacterium_maltaromaticum_A39_bc83__testmultiplegenomes.RAST.CDS.490 | -
Maltose phosphorylase | Maltose + phosphate ⇌ beta D-Glucose 1-phosphate + D-glucose | cytosol | - | Carnobacterium_maltaromaticum_A39_bc83__testmultiplegenomes.RAST.CDS.2777 or Carnobacterium_maltaromaticum_A39_bc83__testmultiplegenomes.RAST.CDS.2776 | -
alpha,alpha-Trehalose:orthophosphate beta-D-glucosyltransferase | phosphate + Trehalose ⇌ beta D-Glucose 1-phosphate + D-glucose | cytosol | - | Carnobacterium_maltaromaticum_A39_bc83__testmultiplegenomes.RAST.CDS.2776 or Carnobacterium_maltaromaticum_A39_bc83__testmultiplegenomes.RAST.CDS.2777 | -
Isomaltose 6-alpha-D-glucanohydrolase | H2O + Isomaltose, Brachiose → 2 D-glucose | cytosol | - | Carnobacterium_maltaromaticum_A39_bc83__testmultiplegenomes.RAST.CDS.2786 or Carnobacterium_maltaromaticum_A39_bc83__testmultiplegenomes.RAST.CDS.2787 | -
maltose-6-phosphate hydrolase | H2O + Maltose 6-phosphate → D-Glucose 6-phosphate + D-glucose | cytosol | - | Carnobacterium_maltaromaticum_A39_bc83__testmultiplegenomes.RAST.CDS.853 | -
maltose O-acetyltransferase | Acetyl-CoA + Maltose ⇌ Acetyl-maltose + CoA | cytosol | 2.3.1.79 | Carnobacterium_maltaromaticum_A39_bc83__testmultiplegenomes.RAST.CDS.309 or Carnobacterium_maltaromaticum_A39_bc83__testmultiplegenomes.RAST.CDS.1066 | -
Maltodextrin glucosidase (maltotetraose) | H2O + Maltotetraose → D-glucose + maltotriose | cytosol | - | Carnobacterium_maltaromaticum_A39_bc83__testmultiplegenomes.RAST.CDS.2786 or Carnobacterium_maltaromaticum_A39_bc83__testmultiplegenomes.RAST.CDS.2787 | -
Maltodextrin glucosidase (maltoheptaose) | H2O + maltoheptaose → D-glucose + Maltohexaose | cytosol | 3.2.1.20 | Carnobacterium_maltaromaticum_A39_bc83__testmultiplegenomes.RAST.CDS.2787 or Carnobacterium_maltaromaticum_A39_bc83__testmultiplegenomes.RAST.CDS.2786 | -
trehalose-6-phosphate hydrolase | H2O + alpha,alpha-Trehalose 6-phosphate → D-Glucose 6-phosphate + D-glucose | cytosol | 3.2.1.122, 3.2.1.93 | Carnobacterium_maltaromaticum_A39_bc83__testmultiplegenomes.RAST.CDS.4151 | -

Genes: Carnobacterium_maltaromaticum_A39_bc83__testmultiplegenomes.RAST.CDS.3844, Carnobacterium_maltaromaticum_A39_bc83__testmultiplegenomes.RAST.CDS.489, Carnobacterium_maltaromaticum_A39_bc83__testmultiplegenomes.RAST.CDS.488, Carnobacterium_maltaromaticum_A39_bc83__testmultiplegenomes.RAST.CDS.3843, Carnobacterium_maltaromaticum_A39_bc83__testmultiplegenomes.RAST.CDS.3852, Carnobacterium_maltaromaticum_A39_bc83__testmultiplegenomes.RAST.CDS.2372, Carnobacterium_maltaromaticum_A39_bc83__testmultiplegenomes.RAST.CDS.2373, Carnobacterium_maltaromaticum_A39_bc83__testmultiplegenomes.RAST.CDS.2371, Carnobacterium_maltaromaticum_A39_bc83__testmultiplegenomes.RAST.CDS.2374, Carnobacterium_maltaromaticum_A39_bc83__testmultiplegenomes.RAST.CDS.490, Carnobacterium_maltaromaticum_A39_bc83__testmultiplegenomes.RAST.CDS.2786, Carnobacterium_maltaromaticum_A39_bc83__testmultiplegenomes.RAST.CDS.2787, Carnobacterium_maltaromaticum_A39_bc83__testmultiplegenomes.RAST.CDS.853, Carnobacterium_maltaromaticum_A39_bc83__testmultiplegenomes.RAST.CDS.309, Carnobacterium_maltaromaticum_A39_bc83__testmultiplegenomes.RAST.CDS.1066, Carnobacterium_maltaromaticum_A39_bc83__testmultiplegenomes.RAST.CDS.2777, Carnobacterium_maltaromaticum_A39_bc83__testmultiplegenomes.RAST.CDS.2776, Carnobacterium_maltaromaticum_A39_bc83__testmultiplegenomes.RAST.CDS.4151